Pathway: Styrene degradation - Erythrobacter litoralis HTCC2594
KEGG pathway eli00643
Organism: Erythrobacter litoralis HTCC2594 (Prokaryotes > Bacteria > Alphaproteobacteria > Erythrobacter)
Derived from the reference map by orthology, which does not show that the pathway is active here.
Class: Metabolism > Xenobiotics biodegradation and metabolism

## Reactions
  4-Maleylacetoacetate <=> 4-Fumarylacetoacetate (R03181, EC 5.2.1.2). Catalysed by maleylacetoacetate isomerase: ELI_09205.
  4-Fumarylacetoacetate => Fumarate + Acetoacetate. Acetoacetate + Fumarate <=> 4-Fumarylacetoacetate + H2O (R01364, EC 3.7.1.2). Catalysed by fumarylacetoacetate (FAA) hydrolase: ELI_09210.
  Acrylamide => Acrylic acid. Acrylic acid + Ammonia <=> Acrylamide + H2O (R05551, EC 3.5.1.4). Catalysed by amidase: ELI_08020, ELI_01120.
  2-Phenylacetamide => Phenylacetic acid. 2-Phenylacetamide + H2O <=> Phenylacetic acid + Ammonia (R02540, EC 3.5.1.4). Catalysed by amidase: ELI_08020, ELI_01120.
  Phenylacetonitrile => Phenylacetic acid. Phenylacetonitrile + 2 H2O <=> Phenylacetic acid + Ammonia (R07855, EC 3.5.5.1). Catalysed by nitrilase: ELI_07460.
